Cardiolipin Biosynthesis CL(8:0/17:0/22:0/25:0) (SMP0224082)

Organism: Homo sapiens
Category: Metabolite Pathway / Metabolic

Summary:
Cardiolipin (CL) is an important component of the inner mitochondrial membrane where it constitutes about 20% of the total lipid composition. It is essential for the optimal function of numerous enzymes that are involved in mitochondrial energy metabolism (Wikipedia). Cardiolipin biosynthesis occurs mainly in the mitochondria, but there also exists an alternative synthesis route for CDP-diacylglycerol that takes place in the endoplasmic reticulum. This second route may supplement this pathway. All membrane-localized enzymes are coloured dark green in the image. First, dihydroxyacetone phosphate (or glycerone phosphate) from glycolysis is used by the cytosolic enzyme glycerol-3-phosphate dehydrogenase [NAD(+)] to synthesize sn-glycerol 3-phosphate. Second, the mitochondrial outer membrane enzyme glycerol-3-phosphate acyltransferase esterifies an acyl-group to the sn-1 position of sn-glycerol 3-phosphate to form 1-acyl-sn-glycerol 3-phosphate (lysophosphatidic acid or LPA). Third, the enzyme 1-acyl-sn-glycerol-3-phosphate acyltransferase converts LPA into phosphatidic acid (PA or 1,2-diacyl-sn-glycerol 3-phosphate) by esterifying an acyl-group to the sn-2 position of the glycerol backbone. PA is then transferred to the inner mitochondrial membrane to continue cardiolipin synthesis. Fourth, magnesium-dependent phosphatidate cytidylyltransferase catalyzes the conversion of PA into CDP-diacylglycerol. Fifth, CDP-diacylglycerol--glycerol-3-phosphate 3-phosphatidyltransferase synthesizes phosphatidylglycerophosphate (PGP). Sixth, phosphatidylglycerophosphatase and protein-tyrosine phosphatase dephosphorylates PGP to form phosphatidylglycerol (PG). Last, cardiolipin synthase catalyzes the synthesis of cardiolipin by transferring a phosphatidyl group from a second CDP-diacylglycerol to PG. It requires a divalent metal cation cofactor.

Proteins:
Glycerol-3-phosphate dehydrogenase [NAD(+)], cytoplasmic (GPD1, P21695); 1-Acyl-sn-glycerol-3-phosphate acyltransferase epsilon (AGPAT5, Q9NUQ2); Phosphatidate cytidylyltransferase 2 (CDS2, O95674); CDP-diacylglycerol--glycerol-3-phosphate 3-phosphatidyltransferase, mitochondrial (PGS1, Q32NB8); Phosphatidylglycerophosphatase and protein-tyrosine phosphatase 1 (PTPMT1, Q8WUK0); Cardiolipin synthase (CRLS1, Q9UJA2); Glycerol-3-phosphate acyltransferase

Genes in the diagram:
GPAM

Metabolites:
CDP-DG(22:0/25:0); Coenzyme A; Cytidine monophosphate; Cytidine triphosphate; Dihydroxyacetone phosphate; Glycerol 3-phosphate; Heptadecanoyl-CoA; Hydrogen Ion; LysoPA(8:0/0:0); NAD; NADH; Octanoyl-CoA; PA(8:0/17:0); PG(16:0/16:0); Phosphate; Pyrophosphate; Water

Reactions among these elements:
1. Dihydroxyacetone phosphate + NADH => Glycerol 3-phosphate + NAD; catalysed by Glycerol-3-phosphate dehydrogenase [NAD(+)], cytoplasmic (GPD1)
2. Octanoyl-CoA + Glycerol 3-phosphate => Coenzyme A + LysoPA(8:0/0:0); catalysed by Glycerol-3-phosphate acyltransferase (GPAM)
3. LysoPA(8:0/0:0) + Heptadecanoyl-CoA => Coenzyme A + PA(8:0/17:0); catalysed by 1-Acyl-sn-glycerol-3-phosphate acyltransferase epsilon

References:
PMID 16678169, PMID 21173190, PMID 22409430, PMID 18238778, PMID 24549054, PMID 7772607, PMID 14702039, PMID 17974005